glycerol-3-phosphate to fumarate electron transfer in an organism or community that the file does not name
Subsystem of L_lactis_310 (DriesClose/Validation-PaRMMoSaHN), a genome-scale metabolic model of an organism or community that the file does not name. It holds 13 reactions and 5 genes.

- Glycerol-3-phosphate + Menaquinone 7 → Glycerone-phosphate + mql7 in the cytosol. glycerol-3-phosphate dehydrogenase (menaquinone 7) (EC 1.1.5.3), encoded by MAHDIM_07115.
- Glycerol-3-phosphate + Ubiquinone-8 → Glycerone-phosphate + Ubiquinol-8 in the cytosol. sn-glycerol 3-phosphate:ubiquinone-8 oxidoreductase (EC 1.1.5.3), encoded by MAHDIM_07115.
- Glycerol-3-phosphate + methylmenaquinone 7 → Glycerone-phosphate + methymenaquinol 7 in the cytosol. glycerol-3-phosphate dehydrogenase (methylmenaquinone 7) (EC 1.1.5.3), encoded by MAHDIM_07115.
- Glycerol-3-phosphate + Q → Glycerone-phosphate + QH2 in the cytosol. sn-glycerol 3-phosphate:ubiquinone oxidoreductase (EC 1.1.5.3), encoded by MAHDIM_07115.
- Glycerol-3-phosphate + Chinone → Glycerone-phosphate + Quinol in the cytosol. sn-glycerol 3-phosphate:quinone oxidoreductase (EC 1.1.5.3), encoded by MAHDIM_07115.
- Fumarate + Menaquinol 8 → Succinate + Menaquinone 8 in the cytosol. fumarate reductase (EC 1.3.5.1), encoded by (MAHDIM_02485 or MAHDIM_07070 or MAHDIM_07075) and MAHDIM_06420.
- Succinate + Ubiquinone-8 → Fumarate + Ubiquinol-8 in the cytosol. fumarate reductase complex (i.e. FRD, involved in anaerobic respiration, repressed in aerobic respiration) (EC 1.3.5.1), no gene assigned.
- Fumarate + 2-Demethylmenaquinol 8 → Succinate + 2-Demethylmenaquinone 8 in the cytosol. fumarate reductase (EC 1.3.5.1), encoded by (MAHDIM_02485 or MAHDIM_07070 or MAHDIM_07075) and MAHDIM_06420.
- Succinate + Ubiquinone-6 → Fumarate + Ubiquinol-6 in the cytosol. Succinic dehydrogenase (EC 1.3.5.1), no gene assigned.
- Fumarate [cytosol] + mql7 [extracellular space] ⇌ Succinate [cytosol] + Menaquinone 7 [extracellular space]. succinate dehydrogenase (menaquinol 7:0 proton) (EC 1.3.5.1), encoded by (MAHDIM_02485 or MAHDIM_07070 or MAHDIM_07075) and MAHDIM_06420.
- Fumarate [cytosol] + methymenaquinol 7 [extracellular space] → Succinate [cytosol] + methylmenaquinone 7 [extracellular space]. succinate dehydrogenase (methylmenaquinol 7: 0proton) (EC 1.3.5.1), encoded by (MAHDIM_02485 or MAHDIM_07070 or MAHDIM_07075) and MAHDIM_06420.
- Glycerol-3-phosphate + 2-Demethylmenaquinone 8 → Glycerone-phosphate + 2-Demethylmenaquinol 8 in the cytosol. anaerobic glycerol-3-phosphate dehydrogenase (EC 1.1.5.3), encoded by MAHDIM_07115.
- Glycerol-3-phosphate + Menaquinone 8 → Glycerone-phosphate + Menaquinol 8 in the cytosol. glycerol-3-phosphate dehydrogenase (menaquinone-8) (EC 1.1.5.3), encoded by MAHDIM_07115.

Genes: MAHDIM_07115, MAHDIM_02485, MAHDIM_07070, MAHDIM_07075, MAHDIM_06420